Fatty Acid Degradation in Singulisphaera acidiphila DSM 18658
Subsystem of KBase model GCF_000242455.2, a genome-scale metabolic model of Singulisphaera acidiphila DSM 18658. It holds 4 reactions and 4 genes.
The model file names no subsystems; reactions are grouped by the subsystem or pathway that their identifiers have in BiGG, VMH, KEGG or MetaCyc, so a group may be only a fragment of its pathway.

1. (S)-3-Hydroxybutanoyl-CoA:NAD+ oxidoreductase, EC 1.1.1.211, 1.1.1.35
   NAD + (S)-3-Hydroxybutyryl-CoA ⇌ NADH + H+ + Acetoacetyl-CoA  (cytosol)
   Genes: SINAC_RS16725
   KEGG R01975

2. Acetyl-CoA:acetyl-CoA C-acetyltransferase, EC 2.3.1.9
   2 Acetyl-CoA ⇌ CoA + Acetoacetyl-CoA  (cytosol)
   Genes: (SINAC_RS30010 and SINAC_RS16730) or (SINAC_RS30010 and SINAC_RS16730)
   KEGG R00238

3. (S)-3-Hydroxybutanoyl-CoA 3-epimerase, EC 5.1.2.3
   (S)-3-Hydroxybutyryl-CoA ⇌ (R)-3-Hydroxybutanoyl-CoA  (cytosol)
   Genes: SINAC_RS16725
   KEGG R03276

4. (S)-3-Hydroxybutanoyl-CoA hydro-lyase, EC 4.2.1.-, 4.2.1.17, 4.2.1.55
   (S)-3-Hydroxybutyryl-CoA ⇌ H2O + Crotonyl-CoA  (cytosol)
   Genes: SINAC_RS16570 and SINAC_RS16725
   KEGG R03026